One subsystem of 147802.91 (emmamglass/ProbioticsAndWomensHealth), a genome-scale metabolic model of Lactobacillus iners: 8 reactions and 8 genes.
The model file names no subsystems; reactions are grouped by the subsystem or pathway that their identifiers have in BiGG, VMH, KEGG or MetaCyc, so a group may be only a fragment of its pathway.
Gene identifiers with a prefix, such as fgo:C4N16_00305, appear to be sequence matches in KEGG and can belong to other species.

1. S-Adenosyl-L-methionine:precorrin-3B C17-methyltransferase, EC 2.1.1.131
   Precorrin 3B + S-Adenosyl-L-methionine <-> Precorrin 4 + S-Adenosyl-homocysteine + 2 H+  (cytosol)
   Genes: fgo:C4N16_00305

2. precorrin-3B C17-methyltransferase, EC 2.1.1.131
   Cobalt-precorrin 3 + S-Adenosyl-L-methionine <-> Cobalt-precorrin 4 + S-Adenosyl-homocysteine + H+  (cytosol)
   Genes: fgo:C4N16_00305

3. S-Adenosyl-L-Methionine:Cobalt-Precorrin-5B (C1)-Methyltransferase, EC 2.1.1.195
   Cobalt-precorrin 5B + S-Adenosyl-L-methionine <-> Cobalt-precorrin 6 + S-Adenosyl-homocysteine + H+  (cytosol)
   Genes: pth:PTH_0951

4. adenosylcobyric acid synthase (glutamine-hydrolysing), EC 6.3.5.10
   Adenosyl cobyrinate diamide + 4 H2O + 4 ATP + 4 L-Glutamine <-> Adenosylcobyric acid + 4 ADP + 4 Phosphate + 4 L-Glutamate + 4 H+  (cytosol)
   Genes: lmf:LMOf2365_1217

5. FCLT, EC 4.99.1.1
   Protoporphyrin + Fe2+ <-> Heme + 2 H+  (cytosol)
   Genes: lgn:ABM34_09240

6. CobT, EC 2.4.2.21
   Dimethylbenzimidazole + Nicotinate ribonucleotide <-> H+ + Niacin + alpha-Ribazole 5'-phosphate  (cytosol)
   Genes: bpsa:BBU_1201

7. alpha-ribazole 5-phosphate phosphatase, EC 3.1.3.73
   alpha-Ribazole 5'-phosphate + H2O -> alpha-Ribazole + Phosphate  (cytosol)
   Genes: thep:DYI95_010310 or vcp:H9L18_08330

8. Anaerobic Cobalt Chelatase, EC 4.99.1.3
   Co2+ + Sirohydrochlorin <-> Cobalt-precorrin 2 + 2 H+  (cytosol)
   Genes: kal:KALB_1452

Subsystem: Porphyrin and chlorophyll metabolism